# 2-Oxocarboxylic acid metabolism - Gallionella capsiferriformans
KEGG pathway gca01210
Organism: Gallionella capsiferriformans (Prokaryotes > Bacteria > Betaproteobacteria > Gallionella)
Genes are placed on KEGG's reference pathway by orthology. The organism may not use every step.
Class: Pathway map

2-Oxocarboxylic acids, also called 2-oxo acids and alpha-keto acids, are the most elementary set of metabolites that includes pyruvate (2-oxopropanoate), 2-oxobutanoate, oxaloacetate (2-oxosuccinate) and 2-oxoglutarate. This diagram illustrates the architecture of chain extension and modification reaction modules for 2-oxocarboxylic acids. The chain extension module RM001 is a tricarboxylic pathway where acetyl-CoA derived carbon is used to extend the chain length by one. The chain modification modules RM002 (including RM032) and RM033, together with a reductive amination step (RC00006 or RC00036), generate basic and branched-chain amino acids, respectively. The modification module RM030 is used in the biosynthesis of glucosinolates, a class of plant secondary metabolites, for conversion to oxime followed by addition of thio-glucose moiety. Furthermore, the chain extension from 2-oxoadipate to 2-oxosuberate is followed by coenzyme B biosynthesis in methonogenic archaea.

Valine/isoleucine biosynthesis, pyruvate => valine / 2-oxobutanoate => isoleucine (module M00019, complete in this genome):
1) Pyruvate => (S)-2-Acetolactate. (S)-2-Acetolactate + CO2 <=> 2 Pyruvate (R00226, EC 2.2.1.6). Catalysed by acetolactate synthase I/II/III large subunit: Galf_2518, Galf_2847; acetolactate synthase I/III small subunit: Galf_2517.
2) (S)-2-Acetolactate <=> 3-Hydroxy-3-methyl-2-oxobutanoic acid (R05071, EC 1.1.1.86). Catalysed by ketol-acid reductoisomerase: Galf_2516.
3) 3-Hydroxy-3-methyl-2-oxobutanoic acid => (R)-2,3-Dihydroxy-3-methylbutanoate. (R)-2,3-Dihydroxy-3-methylbutanoate + NADP+ <=> 3-Hydroxy-3-methyl-2-oxobutanoic acid + NADPH + H+ (R04440, EC 1.1.1.86). Catalysed by ketol-acid reductoisomerase: Galf_2516.
- Alternative to steps 2-3: (S)-2-Acetolactate => (R)-2,3-Dihydroxy-3-methylbutanoate. (R)-2,3-Dihydroxy-3-methylbutanoate + NADP+ <=> (S)-2-Acetolactate + NADPH + H+ (R04439, EC 1.1.1.86). Catalysed by ketol-acid reductoisomerase: Galf_2516.
4) (R)-2,3-Dihydroxy-3-methylbutanoate => 3-Methyl-2-oxobutanoic acid. (R)-2,3-Dihydroxy-3-methylbutanoate <=> 3-Methyl-2-oxobutanoic acid + H2O (R04441, EC 4.2.1.9). Catalysed by dihydroxy-acid dehydratase: Galf_0296.
5) 3-Methyl-2-oxobutanoic acid <=> L-Valine. L-Valine + 2-Oxoglutarate <=> 3-Methyl-2-oxobutanoic acid + L-Glutamate (R01214, EC 2.6.1.42). Catalysed by branched-chain amino acid aminotransferase: Galf_0516.
6) New starting compound: 2-Oxobutanoate => (S)-2-Aceto-2-hydroxybutanoate. Pyruvate + 2-Oxobutanoate <=> (S)-2-Aceto-2-hydroxybutanoate + CO2 (R08648, EC 2.2.1.6). Catalysed by acetolactate synthase I/II/III large subunit: Galf_2518, Galf_2847; acetolactate synthase I/III small subunit: Galf_2517.
7) (S)-2-Aceto-2-hydroxybutanoate <=> (R)-3-Hydroxy-3-methyl-2-oxopentanoate (R05069, EC 1.1.1.86). Catalysed by ketol-acid reductoisomerase: Galf_2516.
8) (R)-3-Hydroxy-3-methyl-2-oxopentanoate => (R)-2,3-Dihydroxy-3-methylpentanoate. (R)-2,3-Dihydroxy-3-methylpentanoate + NADP+ <=> (R)-3-Hydroxy-3-methyl-2-oxopentanoate + NADPH + H+ (R05068, EC 1.1.1.86). Catalysed by ketol-acid reductoisomerase: Galf_2516.
9) (R)-2,3-Dihydroxy-3-methylpentanoate => (S)-3-Methyl-2-oxopentanoic acid. (R)-2,3-Dihydroxy-3-methylpentanoate <=> (S)-3-Methyl-2-oxopentanoic acid + H2O (R05070, EC 4.2.1.9). Catalysed by dihydroxy-acid dehydratase: Galf_0296.
10) (S)-3-Methyl-2-oxopentanoic acid <=> L-Isoleucine. L-Isoleucine + 2-Oxoglutarate <=> (S)-3-Methyl-2-oxopentanoic acid + L-Glutamate (R02199, EC 2.6.1.42). Catalysed by branched-chain amino acid aminotransferase: Galf_0516.

Citrate cycle, first carbon oxidation, oxaloacetate => 2-oxoglutarate (module M00010, complete in this genome):
1) Oxaloacetate + Acetyl-CoA => Citrate. Citrate + CoA <=> Acetyl-CoA + H2O + Oxaloacetate (R00351, EC 2.3.3.1, 2.3.3.5). Catalysed by citrate synthase: Galf_1336; 2-methylcitrate synthase: Galf_0094.
2) Citrate => Isocitrate. Citrate <=> cis-Aconitate + H2O (R01325, EC 4.2.1.3). Catalysed by aconitate hydratase A / 2-methylisocitrate dehydratase: Galf_1209. Then: Isocitrate <=> cis-Aconitate + H2O (R01900, EC 4.2.1.3). Catalysed by aconitate hydratase A / 2-methylisocitrate dehydratase: Galf_1209. Alternatively: Citrate <=> Isocitrate (R01324, EC 4.2.1.3). Catalysed by aconitate hydratase A / 2-methylisocitrate dehydratase: Galf_1209.
3) Isocitrate => 2-Oxoglutarate. Isocitrate + NADP+ <=> Oxalosuccinate + NADPH + H+ (R01899, EC 1.1.1.42). Catalysed by isocitrate dehydrogenase: Galf_2246. Then: Oxalosuccinate <=> 2-Oxoglutarate + CO2 (R00268, EC 1.1.1.42). Catalysed by isocitrate dehydrogenase: Galf_2246. Alternatively: Isocitrate + NADP+ <=> 2-Oxoglutarate + CO2 + NADPH + H+ (R00267, EC 1.1.1.42). Catalysed by isocitrate dehydrogenase: Galf_2246.

Ornithine biosynthesis, glutamate => ornithine (module M00028, complete in this genome):
1) L-Glutamate => N-Acetyl-L-glutamate. Acetyl-CoA + L-Glutamate <=> CoA + N-Acetyl-L-glutamate (R00259, EC 2.3.1.1). Catalysed by glutamate N-acetyltransferase / amino-acid N-acetyltransferase: Galf_0347; amino-acid N-acetyltransferase: Galf_0127.
2) N-Acetyl-L-glutamate => N-Acetyl-L-glutamate 5-phosphate. ATP + N-Acetyl-L-glutamate <=> ADP + N-Acetyl-L-glutamate 5-phosphate (R02649, EC 2.7.2.8). Catalysed by acetylglutamate kinase: Galf_2072.
3) N-Acetyl-L-glutamate 5-phosphate => N-Acetyl-L-glutamate 5-semialdehyde. N-Acetyl-L-glutamate 5-semialdehyde + Orthophosphate + NADP+ <=> N-Acetyl-L-glutamate 5-phosphate + NADPH + H+ (R03443, EC 1.2.1.38). Catalysed by N-acetyl-gamma-glutamyl-phosphate reductase: Galf_0354.
4) N-Acetyl-L-glutamate 5-semialdehyde => N-Acetylornithine. N-Acetylornithine + 2-Oxoglutarate <=> N-Acetyl-L-glutamate 5-semialdehyde + L-Glutamate (R02283, EC 2.6.1.11). Catalysed by acetylornithine/N-succinyldiaminopimelate aminotransferase: Galf_1515, Galf_1990.
5) N-Acetylornithine => L-Ornithine. N-Acetylornithine + L-Glutamate <=> L-Ornithine + N-Acetyl-L-glutamate (R02282, EC 2.3.1.35). Catalysed by glutamate N-acetyltransferase / amino-acid N-acetyltransferase: Galf_0347.

Leucine biosynthesis, 2-oxoisovalerate => 2-oxoisocaproate (module M00432, complete in this genome):
1) 3-Methyl-2-oxobutanoic acid + Acetyl-CoA => alpha-Isopropylmalate. alpha-Isopropylmalate + CoA <=> Acetyl-CoA + 3-Methyl-2-oxobutanoic acid + H2O (R01213, EC 2.3.3.13). Catalysed by 2-isopropylmalate synthase: Galf_0349, Galf_2514.
2) alpha-Isopropylmalate => (2R,3S)-3-Isopropylmalate. alpha-Isopropylmalate <=> 2-Isopropylmaleate + H2O (R03968, EC 4.2.1.33). Catalysed by 3-isopropylmalate/(R)-2-methylmalate dehydratase large subunit: Galf_0490; 3-isopropylmalate/(R)-2-methylmalate dehydratase small subunit: Galf_0492. Then: (2R,3S)-3-Isopropylmalate <=> 2-Isopropylmaleate + H2O (R04001, EC 4.2.1.33). Catalysed by 3-isopropylmalate/(R)-2-methylmalate dehydratase large subunit: Galf_0490; 3-isopropylmalate/(R)-2-methylmalate dehydratase small subunit: Galf_0492.
3) (2R,3S)-3-Isopropylmalate => 4-Methyl-2-oxopentanoate. (2R,3S)-3-Isopropylmalate + NAD+ <=> (2S)-2-Isopropyl-3-oxosuccinate + NADH + H+ (R04426, EC 1.1.1.85). Catalysed by 3-isopropylmalate dehydrogenase: Galf_0493. Then: 4-Methyl-2-oxopentanoate + CO2 <=> (2S)-2-Isopropyl-3-oxosuccinate (R01652). Non-enzymatic.

Isoleucine biosynthesis, pyruvate => 2-oxobutanoate (module M00535, partly present):
1) Pyruvate => (R)-2-Methylmalate. Reaction R07399. No gene is listed for this step.
2) (R)-2-Methylmalate => 2-Methylmaleate. (R)-2-Methylmalate <=> 2-Methylmaleate + H2O (R03896, EC 4.2.1.35). Catalysed by 3-isopropylmalate/(R)-2-methylmalate dehydratase large subunit: Galf_0490; 3-isopropylmalate/(R)-2-methylmalate dehydratase small subunit: Galf_0492.
3) 2-Methylmaleate => D-erythro-3-Methylmalate. 2-Methylmaleate + H2O <=> D-erythro-3-Methylmalate (R03898, EC 4.2.1.35). Catalysed by 3-isopropylmalate/(R)-2-methylmalate dehydratase large subunit: Galf_0490; 3-isopropylmalate/(R)-2-methylmalate dehydratase small subunit: Galf_0492.
4) D-erythro-3-Methylmalate => 2-Oxobutanoate. 2-Oxobutanoate + CO2 + NADH + H+ <=> D-erythro-3-Methylmalate + NAD+ (R00994, EC 1.1.1.85). Catalysed by 3-isopropylmalate dehydrogenase: Galf_0493.

Further reactions:
- L-Aspartate => 4-Phospho-L-aspartate. ATP + L-Aspartate <=> ADP + 4-Phospho-L-aspartate (R00480, EC 2.7.2.4). Catalysed by aspartate kinase: Galf_1650.
- 4-Phospho-L-aspartate => L-Aspartate 4-semialdehyde. L-Aspartate 4-semialdehyde + Orthophosphate + NADP+ <=> 4-Phospho-L-aspartate + NADPH + H+ (R02291, EC 1.2.1.11). Catalysed by aspartate-semialdehyde dehydrogenase: Galf_0494.
- 2-Oxoglutarate <=> L-Glutamate. L-Alanine + 2-Oxoglutarate <=> Pyruvate + L-Glutamate (R00258, EC 2.6.1.2). Catalysed by alanine-synthesizing transaminase: Galf_1821.
- Links 2-Oxoglutarate + L-Phenylalanine and L-Glutamate + Phenylpyruvate. L-Phenylalanine + 2-Oxoglutarate <=> Phenylpyruvate + L-Glutamate (R00694, EC 2.6.1.1). Catalysed by aspartate aminotransferase: Galf_2171.
- Links 2-Oxoglutarate + L-Tyrosine and L-Glutamate + 3-(4-Hydroxyphenyl)pyruvate. L-Tyrosine + 2-Oxoglutarate <=> 3-(4-Hydroxyphenyl)pyruvate + L-Glutamate (R00734, EC 2.6.1.1). Catalysed by aspartate aminotransferase: Galf_2171.
- 2-Oxoglutarate => Succinyl-CoA. 2-Oxoglutarate + CoA + NAD+ <=> Succinyl-CoA + CO2 + NADH + H+ (R08549, EC 1.2.1.105). Catalysed by 2-oxoglutarate dehydrogenase E1 component: Galf_1337; dihydrolipoyl dehydrogenase: Galf_0424; 2-oxoglutarate dehydrogenase E2 component (dihydrolipoamide succinyltransferase): Galf_1338.
- 2-Oxoadipate => Glutaryl-CoA. 2-Oxoadipate + CoA + NAD+ <=> Glutaryl-CoA + CO2 + NADH + H+ (R01933, EC 1.2.1.-). Catalysed by dihydrolipoyl dehydrogenase: Galf_0424; 2-oxoglutarate dehydrogenase E2 component (dihydrolipoamide succinyltransferase): Galf_1338.
- Pyruvate => Acetyl-CoA. Pyruvate + CoA + NAD+ <=> Acetyl-CoA + CO2 + NADH + H+ (R00209, EC 1.2.1.104). Catalysed by pyruvate dehydrogenase E1 component: Galf_2670; dihydrolipoyl dehydrogenase: Galf_0424; pyruvate dehydrogenase E2 component (dihydrolipoyllysine-residue acetyltransferase): Galf_2671.
- Pyruvate => Acetyl-CoA. 2 Reduced ferredoxin + Acetyl-CoA + CO2 + 2 H+ <=> 2 Oxidized ferredoxin + Pyruvate + CoA (R01196, EC 1.2.7.1). Catalysed by pyruvate ferredoxin oxidoreductase alpha subunit: Galf_0061; pyruvate ferredoxin oxidoreductase beta subunit: Galf_0060; pyruvate ferredoxin oxidoreductase gamma subunit: Galf_0062.
- 3-Methyl-2-oxobutanoic acid => 2-Methylpropanoyl-CoA. 3-Methyl-2-oxobutanoic acid + CoA + NAD+ <=> 2-Methylpropanoyl-CoA + CO2 + NADH + H+ (R01210, EC 1.2.1.25). Catalysed by dihydrolipoyl dehydrogenase: Galf_0424.
- 2-Oxobutanoate => Propanoyl-CoA. 2 Oxidized ferredoxin + 2-Oxobutanoate + CoA <=> 2 Reduced ferredoxin + Propanoyl-CoA + CO2 + 2 H+ (R01199, EC 1.2.7.1). Catalysed by pyruvate ferredoxin oxidoreductase alpha subunit: Galf_0061; pyruvate ferredoxin oxidoreductase beta subunit: Galf_0060; pyruvate ferredoxin oxidoreductase gamma subunit: Galf_0062.
- 2-Oxobutanoate <=> (S)-2-Aminobutanoate. (S)-2-Aminobutanoate + 2-Oxoglutarate <=> 2-Oxobutanoate + L-Glutamate (R10991, EC 2.6.1.42). Catalysed by branched-chain amino acid aminotransferase: Galf_0516.
- (S)-3-Methyl-2-oxopentanoic acid => (S)-2-Methylbutanoyl-CoA. (S)-3-Methyl-2-oxopentanoic acid + CoA + NAD+ <=> (S)-2-Methylbutanoyl-CoA + CO2 + NADH + H+ (R03171, EC 1.2.1.25). Catalysed by dihydrolipoyl dehydrogenase: Galf_0424.
- Oxaloacetate <=> L-Aspartate. L-Aspartate + 2-Oxoglutarate <=> Oxaloacetate + L-Glutamate (R00355, EC 2.6.1.1). Catalysed by aspartate aminotransferase: Galf_2171.
- alpha-Isopropylmalate => (2R,3S)-3-Isopropylmalate. (2R,3S)-3-Isopropylmalate <=> alpha-Isopropylmalate (R10170, EC 4.2.1.33). Catalysed by 3-isopropylmalate/(R)-2-methylmalate dehydratase large subunit: Galf_0490; 3-isopropylmalate/(R)-2-methylmalate dehydratase small subunit: Galf_0492.
- (2R,3S)-3-Isopropylmalate => 4-Methyl-2-oxopentanoate. (2R,3S)-3-Isopropylmalate + NAD+ <=> 4-Methyl-2-oxopentanoate + CO2 + NADH + H+ (R10052, EC 1.1.1.85). Catalysed by 3-isopropylmalate dehydrogenase: Galf_0493.
- 4-Methyl-2-oxopentanoate <=> L-Leucine. L-Leucine + 2-Oxoglutarate <=> 4-Methyl-2-oxopentanoate + L-Glutamate (R01090, EC 2.6.1.42). Catalysed by branched-chain amino acid aminotransferase: Galf_0516.
- 4-Methyl-2-oxopentanoate => 3-Methylbutanoyl-CoA. 4-Methyl-2-oxopentanoate + CoA + NAD+ <=> 3-Methylbutanoyl-CoA + CO2 + NADH + H+ (R01651, EC 1.2.1.25). Catalysed by dihydrolipoyl dehydrogenase: Galf_0424.
- 2-(2'-Methylthio)ethylmalic acid <=> 3-(2'-Methylthio)ethylmalic acid (R08620, EC 4.2.1.170). Catalysed by 3-isopropylmalate/(R)-2-methylmalate dehydratase large subunit: Galf_0490.
- Links 2-Oxo-5-methylthiopentanoic acid and Homomethionine. 2-Oxo-5-methylthiopentanoic acid + L-Amino acid <=> Homomethionine + 2-Oxo acid (R08622, EC 2.6.1.-). Catalysed by branched-chain amino acid aminotransferase: Galf_0516.
- 2-(3'-Methylthio)propylmalic acid <=> 3-(3'-Methylthio)propylmalic acid (R08624, EC 4.2.1.170). Catalysed by 3-isopropylmalate/(R)-2-methylmalate dehydratase large subunit: Galf_0490.
- Links 2-Oxo-6-methylthiohexanoic acid and Dihomomethionine. 2-Oxo-6-methylthiohexanoic acid + L-Amino acid <=> Dihomomethionine + 2-Oxo acid (R08626, EC 2.6.1.-). Catalysed by branched-chain amino acid aminotransferase: Galf_0516.
- 2-(4'-Methylthio)butylmalic acid <=> 3-(4'-Methylthio)butylmalic acid (R08628, EC 4.2.1.170). Catalysed by 3-isopropylmalate/(R)-2-methylmalate dehydratase large subunit: Galf_0490.
- 2-(5'-Methylthio)pentylmalic acid <=> 3-(5'-Methylthio)pentylmalic acid (R08634, EC 4.2.1.170). Catalysed by 3-isopropylmalate/(R)-2-methylmalate dehydratase large subunit: Galf_0490.
- 2-(6'-Methylthio)hexylmalic acid <=> 3-(6'-Methylthio)hexylmalic acid (R08641, EC 4.2.1.170). Catalysed by 3-isopropylmalate/(R)-2-methylmalate dehydratase large subunit: Galf_0490.
- 2-(7'-Methylthio)heptylmalic acid <=> 3-(7'-Methylthio)heptylmalic acid (R08645, EC 4.2.1.170). Catalysed by 3-isopropylmalate/(R)-2-methylmalate dehydratase large subunit: Galf_0490.

Modules complete in this genome:
- Valine/isoleucine biosynthesis, pyruvate => valine / 2-oxobutanoate => isoleucine (M00019)
- Ornithine biosynthesis, glutamate => ornithine (M00028)
- Citrate cycle, first carbon oxidation, oxaloacetate => 2-oxoglutarate (M00010)
- Citrate cycle, second carbon oxidation, 2-oxoglutarate => oxaloacetate (M00011)
- Leucine biosynthesis, 2-oxoisovalerate => 2-oxoisocaproate (M00432)
- Pyruvate oxidation, pyruvate => acetyl-CoA (M00307)
